AGORA2 Enterococcus faecalis D1: Butanoate metabolism
Organism: Enterococcus faecalis D1
3 reactions and 2 genes.

- (S)-2-Acetolactate + H+ -> (R)-Acetoin + CO2 in the cytosol. acetolactate decarboxylase (EC 4.1.1.5), encoded by WU9_RS09135.
- (R)-Acetoin + CoA + NAD+ <-> Acetaldehyde + Acetyl-CoA + H+ + NADH in the cytosol. acetoin dehydrogenase complex (EC 2.3.1.190), no gene assigned.
- ATP + Butyrate <-> ADP + Butanoyl phosphate in the cytosol. Butyrate kinase, reversible (EC 2.7.2.7), encoded by WU9_RS11030.